One subsystem of AGORA2 Escherichia coli 174750, a genome-scale metabolic model of Escherichia coli 174750, version 2.01: 13 reactions and 11 genes.

1. ATP:Pantothenate 4-Phosphotransferase, EC 2.7.1.33
   ATP + pantetheine <-> ADP + H+ + Pantetheine 4-phosphate  (cytosol)
   Genes: 1125634.3.3243_7.peg

2. Phosphopantetheine Adenylyltransferase (Ec 2.7.7.3)
   ATP + H+ + Pantetheine 4-phosphate -> Dephospho-CoA + Diphosphate  (cytosol)
   Genes: 1125634.3.4422_15.peg

3. Dephospho Coenzyme A Kinase, EC 2.7.1.24
   ATP + Dephospho-CoA -> ADP + CoA + H+  (cytosol)
   Genes: 1125634.3.623_12.peg

4. 2 dehydropantoate formaldehyde lyase 3 methyl 2 oxobutanoate forming
   2-Dehydropantoate <-> 3-methyl-2-oxobutanoate + formaldehyde  (cytosol)
   Genes: EC174750_RS02160

5. 3-methyl-2-oxobutanoate hydroxymethyltransferase, EC 2.1.2.11
   3-methyl-2-oxobutanoate + H2O + 5,10-Methylenetetrahydrofolate -> 2-Dehydropantoate + 5,6,7,8-Tetrahydrofolate  (cytosol)
   Genes: 1125634.3.655.peg

6. 2-dehydropantoate 2-reductase, EC 1.1.1.169
   2-Dehydropantoate + H+ + NADPH -> NADP+ + (R)-Pantoate  (cytosol)
   Genes: 1125634.3.928.peg

7. pantothenate synthase, EC 6.3.2.1
   beta-alanine + ATP + (R)-Pantoate -> AMP + H+ + (R)-Pantothenate + Diphosphate  (cytosol)
   Genes: 1125634.3.654.peg

8. Pantothenate Kinase, EC 2.7.1.33
   ATP + (R)-Pantothenate -> D-4-Phosphopantothenate + ADP + H+  (cytosol)
   Genes: 1125634.3.3243_7.peg

9. Phosphopantothenate-Cysteine Ligase, EC 6.3.2.-, 6.3.2.5
   D-4-Phosphopantothenate + ATP + L-cysteine -> N-((R)-4-Phosphopantothenoyl)-L-cysteine + AMP + H+ + Diphosphate  (cytosol)
   Genes: EC174750_RS03870

10. Phosphopantothenoylcysteine Decarboxylase, EC 4.1.1.36
   N-((R)-4-Phosphopantothenoyl)-L-cysteine + H+ -> CO2 + Pantetheine 4-phosphate  (cytosol)
   Genes: 1125634.3.4427.peg

11. (R)-4-Phosphopantothenate:L-Cysteine Ligase Ec:6.3.2.5
   D-4-Phosphopantothenate + CTP + L-cysteine -> N-((R)-4-Phosphopantothenoyl)-L-cysteine + CMP + H+ + Diphosphate  (cytosol)
   Genes: 1125634.3.4427.peg

12. acyl-carrier protein synthase, EC 2.7.8.7
   apoprotein + CoA -> acyl carrier protein + H+ + adenosine 3,5-bismonophosphate(4-)  (cytosol)
   Genes: EC174750_RS09470

13. [acyl-carrier-protein] phosphodiesterase, EC 3.1.4.14
   acyl carrier protein + H2O -> apoprotein + H+ + Pantetheine 4-phosphate  (cytosol)
   Genes: EC174750_RS20105

Genes: EC174750_RS02160, EC174750_RS09470, EC174750_RS20105, 1125634.3.623_12.peg, 1125634.3.928.peg, 1125634.3.655.peg, 1125634.3.654.peg, 1125634.3.3243_7.peg, 1125634.3.4427.peg, EC174750_RS03870, 1125634.3.4422_15.peg

Subsystem: CoA synthesis